AGORA 1.03 Blastococcus massiliensis AP3: Folate metabolism
Organism: Blastococcus massiliensis AP3
26 reactions and 19 genes.

- chorismate + L-glutamine => 4-amino-4-deoxychorismate + L-glutamate(1-) in the cytosol. 4-amino-4-deoxychorismate synthase (EC 2.6.1.85), encoded by g.208017.CDS.2256 or g.208017.CDS.2256 or g.208017.CDS.3531.
- 4-amino-4-deoxychorismate => 4-Aminobenzoate + H+ + pyruvate in the cytosol. 4-aminobenzoate synthase (EC 4.1.3.38), encoded by g.208017.CDS.2124 or g.208017.CDS.3531.
- 2-Amino-4-hydroxy-6-hydroxymethyl-7,8-dihydropteridine + 4-Aminobenzoate => Dihydropteroate + H2O in the cytosol. dihydropteroate synthase, encoded by g.208017.CDS.1532.
- ATP + Dihydropteroate + L-glutamate(1-) => ADP + 7,8-Dihydrofolate + H+ + phosphate in the cytosol. dihydrofolate synthase (EC 6.3.2.12, 6.3.2.17), encoded by g.208017.CDS.358 and g.208017.CDS.358.
- 7,8-Dihydrofolate + NADP+ <=> Folate + NADPH in the cytosol. dihydrofolate reductase, encoded by g.208017.CDS.3290 or g.208017.CDS.3320 or g.208017.CDS.2500 or g.208017.CDS.2693.
- 7,8-Dihydrofolate + H+ + NADPH <=> NADP+ + 5,6,7,8-Tetrahydrofolate in the cytosol. Dihydrofolate Reductase (EC 1.5.1.3), encoded by g.208017.CDS.2500 or g.208017.CDS.3320 or g.208017.CDS.3290 or g.208017.CDS.2693.
- ATP + L-glutamate(1-) + 5,6,7,8-Tetrahydrofolate => ADP + H+ + phosphate + Tetrahydrofolyl-[Glu](2) in the cytosol. TetrahydrofolateL-glutamate gamma-ligase (ADP-forming) (EC 6.3.2.17), encoded by g.208017.CDS.358 and g.208017.CDS.358.
- ATP + Formate + 5,6,7,8-Tetrahydrofolate => 10-Formyltetrahydrofolate + ADP + phosphate in the cytosol. Formate-Tetrahydrofolate Ligase, no gene assigned.
- 10-Formyltetrahydrofolate + ATP + 4 L-glutamate(1-) => 10-formyltetrahydrofolate-[Glu](5) + ADP + 3 H2O + H+ + phosphate in the cytosol. Folylpolyglutamate Synthetase (10Fthf), encoded by g.208017.CDS.358 and g.208017.CDS.358.
- 10-Formyltetrahydrofolate + H2O => Formate + H+ + 5,6,7,8-Tetrahydrofolate in the cytosol. formyltetrahydrofolate deformylase (EC 3.5.1.10), encoded by g.208017.CDS.3351.
- 5-Formiminotetrahydrofolate + L-glutamate(1-) <=> N-Formimidoyl-L-glutamate + H+ + 5,6,7,8-Tetrahydrofolate in the cytosol. Glutamate formiminotransferase (EC 2.1.2.5) @ Glutamate formyltransferase, encoded by g.208017.CDS.148.
- Glycine + NAD+ + 5,6,7,8-Tetrahydrofolate => CO2 + 5,10-Methylenetetrahydrofolate + NADH + Ammonium in the cytosol. Glycine Cleavage System (EC 1.4.4.2, 1.8.1.4, 2.1.2.10), encoded by g.208017.CDS.2836.
- 5-Methyltetrahydrofolate + NADP+ <=> 2 H+ + 5,10-Methylenetetrahydrofolate + NADPH in the cytosol. methylenetetrahydrofolate reductase NADPH2, encoded by g.208017.CDS.886.
- 5,10-Methylenetetrahydrofolate + NADP+ <=> 5,10-Methenyltetrahydrofolate + NADPH in the cytosol. Methylenetetrahydrofolate Dehydrogenase (NADP) (EC 1.5.1.5), encoded by g.208017.CDS.2814 and g.208017.CDS.2814.
- 5-formyltetrahydrofolate(2-) + H+ <=> H2O + 5,10-Methenyltetrahydrofolate in the cytosol. aminomethyltransferase, encoded by g.208017.CDS.2836.
- H2O + 5,10-Methenyltetrahydrofolate <=> 10-Formyltetrahydrofolate + H+ in the cytosol. Methenyltetrahydrofolate Cyclohydrolase (EC 1.5.1.15, 3.5.4.9), encoded by g.208017.CDS.2814 and g.208017.CDS.2814.
- 5,10-Methylenetetrahydrofolate + NAD+ <=> 5,10-Methenyltetrahydrofolate + NADH in the cytosol. Methylenetetrahydrofolate Dehydrogenase (NAD) (EC 1.5.1.15), no gene assigned.
- 5-Methyltetrahydrofolate + NAD+ <=> 2 H+ + 5,10-Methylenetetrahydrofolate + NADH in the cytosol. 5-Methyltetrahydrofolate:NAD+ Oxidoreductase / Ec:1.5.1.20, encoded by g.208017.CDS.886.
- 2-Amino-4-hydroxy-6-hydroxymethyl-7,8-dihydropteridine diphosphate + 4-Aminobenzoate => Dihydropteroate + Diphosphate in the cytosol. dihydropteroate synthase (EC 2.5.1.15), encoded by g.208017.CDS.1532.
- Dihydroneopterin => 2-Amino-4-hydroxy-6-hydroxymethyl-7,8-dihydropteridine + glycolaldehyde in the cytosol. dihydroneopterin aldolase, encoded by g.208017.CDS.1240.
- 2-Amino-4-hydroxy-6-hydroxymethyl-7,8-dihydropteridine + ATP => 2-Amino-4-hydroxy-6-hydroxymethyl-7,8-dihydropteridine diphosphate + AMP + H+ in the cytosol. 2-amino-4-hydroxy-6-hydroxymethyldihydropteridine diphosphokinase, encoded by g.208017.CDS.1120.
- 5-formyltetrahydrofolate(2-) + ATP => ADP + 5,10-Methenyltetrahydrofolate + phosphate in the cytosol. 5-Formethyltetrahydrofolate Cyclo-Ligase (EC 6.3.3.2), encoded by g.208017.CDS.1223 or g.208017.CDS.761.
- GTP + H2O => Formamidopyrimidine nucleoside triphosphate in the cytosol. GTP 7, 8-8, 9-Dihydrolase (EC 3.5.4.16), encoded by g.208017.CDS.1917.
- Formamidopyrimidine nucleoside triphosphate + H2O => 2,5-Diaminopyrimidine nucleoside triphosphate + Formate + H+ in the cytosol. Formamidopyrimidine Nucleoside Triphosphate 7, 8-8, 9-Dihydrolase (EC 3.5.4.16), encoded by g.208017.CDS.1917.
- 2,5-Diaminopyrimidine nucleoside triphosphate => 2,5-Diamino-6-(5-triphosphoryl-3,4-trihydroxy-2-oxopentyl)- amino-4-oxopyrimidine in the cytosol. GTP 7, 8-8, 9-Dihydrolase (EC 3.5.4.16), encoded by g.208017.CDS.1917.
- 7,8-dihydroneopterin 3-triphosphate(4-) + H2O => 2,5-Diamino-6-(5-triphosphoryl-3,4-trihydroxy-2-oxopentyl)- amino-4-oxopyrimidine in the cytosol. 2-Amino-4-Hydroxy-6- (Erythro-1, 2, 3-Trihydroxypropyl) Dihydropteridine Triphosphate 7, 8-8, 9-Dihydrolase (EC 3.5.4.16), encoded by g.208017.CDS.1917.